A KEGG organism pathway
Organism: Sinorhizobium chiapasense (Prokaryotes > Bacteria > Alphaproteobacteria > Sinorhizobium) (part 1 of 9)
Derived from the reference map by orthology, which does not show that the pathway is active here.

## Reaction sequence 1
Step 1: Acetyl-[acyl-carrier protein] + Malonyl-[acyl-carrier protein] <=> Acetoacetyl-[acp]. Acetyl-[acyl-carrier protein] + Malonyl-[acyl-carrier protein] <=> Acetoacetyl-[acp] + CO2 + Acyl-carrier protein (R04355, EC 2.3.1.179, 2.3.1.41). Catalysed by 3-oxoacyl-[acyl-carrier-protein] synthase I: fabB (RB548_19900); 3-oxoacyl-[acyl-carrier-protein] synthase II: fabF (RB548_04855), RB548_07535, RB548_08980, RB548_08985, fabF (RB548_09800).
Step 2: Acetoacetyl-[acp] <=> (3R)-3-Hydroxybutanoyl-[acyl-carrier protein]. (3R)-3-Hydroxybutanoyl-[acyl-carrier protein] + NADP+ <=> Acetoacetyl-[acp] + NADPH + H+ (R04533, EC 1.1.1.100). Catalysed by 3-oxoacyl-[acyl-carrier protein] reductase: fabG (RB548_04845), RB548_12450, RB548_16040, RB548_17135, RB548_20575, RB548_31515.
Step 3: (3R)-3-Hydroxybutanoyl-[acyl-carrier protein] <=> But-2-enoyl-[acyl-carrier protein]. (3R)-3-Hydroxybutanoyl-[acyl-carrier protein] <=> But-2-enoyl-[acyl-carrier protein] + H2O (R04428, EC 4.2.1.59). Catalysed by 3-hydroxyacyl-[acyl-carrier protein] dehydratase / trans-2-decenoyl-[acyl-carrier protein] isomerase: fabA (RB548_19905); 3-hydroxyacyl-[acyl-carrier-protein] dehydratase: fabZ (RB548_06715), RB548_08990.
Step 4: But-2-enoyl-[acyl-carrier protein] <=> Butyryl-[acp]. Butyryl-[acp] + NAD+ <=> But-2-enoyl-[acyl-carrier protein] + NADH + H+ (R04429, EC 1.3.1.9). Catalysed by enoyl-[acyl-carrier protein] reductase I: fabI (RB548_03180), fabI (RB548_19895), fabI (RB548_28895). Alternatively: Butyryl-[acp] + NADP+ <=> But-2-enoyl-[acyl-carrier protein] + NADPH + H+ (R04430, EC 1.3.1.10). Catalysed by enoyl-[acyl-carrier protein] reductase I: fabI.
Step 5: Butyryl-[acp] + Malonyl-[acyl-carrier protein] <=> 3-Oxohexanoyl-[acp]. Butyryl-[acp] + Malonyl-[acyl-carrier protein] <=> 3-Oxohexanoyl-[acp] + CO2 + Acyl-carrier protein (R04952, EC 2.3.1.179, 2.3.1.41). Catalysed by 3-oxoacyl-[acyl-carrier-protein] synthase I: fabB; 3-oxoacyl-[acyl-carrier-protein] synthase II: fabF, RB548_07535, RB548_08980, RB548_08985.
Step 6: 3-Oxohexanoyl-[acp] <=> (3R)-3-Hydroxyhexanoyl-[acyl-carrier protein]. (3R)-3-Hydroxyhexanoyl-[acyl-carrier protein] + NADP+ <=> 3-Oxohexanoyl-[acp] + NADPH + H+ (R04953, EC 1.1.1.100). Catalysed by 3-oxoacyl-[acyl-carrier protein] reductase: fabG, RB548_12450, RB548_16040, RB548_17135, RB548_20575, RB548_31515.
Step 7: (3R)-3-Hydroxyhexanoyl-[acyl-carrier protein] <=> trans-Hex-2-enoyl-[acp]. (3R)-3-Hydroxyhexanoyl-[acyl-carrier protein] <=> trans-Hex-2-enoyl-[acp] + H2O (R04954, EC 4.2.1.59). Catalysed by 3-hydroxyacyl-[acyl-carrier protein] dehydratase / trans-2-decenoyl-[acyl-carrier protein] isomerase: fabA; 3-hydroxyacyl-[acyl-carrier-protein] dehydratase: fabZ, RB548_08990.
Step 8: trans-Hex-2-enoyl-[acp] <=> Hexanoyl-[acp]. Hexanoyl-[acp] + NAD+ <=> trans-Hex-2-enoyl-[acp] + NADH + H+ (R04955, EC 1.3.1.9). Catalysed by enoyl-[acyl-carrier protein] reductase I: fabI. Alternatively: Hexanoyl-[acp] + NADP+ <=> trans-Hex-2-enoyl-[acp] + NADPH + H+ (R04956, EC 1.3.1.10). Catalysed by enoyl-[acyl-carrier protein] reductase I: fabI.
Step 9: Hexanoyl-[acp] + Malonyl-[acyl-carrier protein] <=> 3-Oxooctanoyl-[acp]. Hexanoyl-[acp] + Malonyl-[acyl-carrier protein] <=> 3-Oxooctanoyl-[acp] + CO2 + Acyl-carrier protein (R04957, EC 2.3.1.179, 2.3.1.41). Catalysed by 3-oxoacyl-[acyl-carrier-protein] synthase I: fabB; 3-oxoacyl-[acyl-carrier-protein] synthase II: fabF, RB548_07535, RB548_08980, RB548_08985.
Step 10: 3-Oxooctanoyl-[acp] <=> (3R)-3-Hydroxyoctanoyl-[acyl-carrier protein]. (3R)-3-Hydroxyoctanoyl-[acyl-carrier protein] + NADP+ <=> 3-Oxooctanoyl-[acp] + NADPH + H+ (R04536, EC 1.1.1.100). Catalysed by 3-oxoacyl-[acyl-carrier protein] reductase: fabG, RB548_12450, RB548_16040, RB548_17135, RB548_20575, RB548_31515.
Step 11: (3R)-3-Hydroxyoctanoyl-[acyl-carrier protein] <=> trans-Oct-2-enoyl-[acp]. (3R)-3-Hydroxyoctanoyl-[acyl-carrier protein] <=> trans-Oct-2-enoyl-[acp] + H2O (R04537, EC 4.2.1.59). Catalysed by 3-hydroxyacyl-[acyl-carrier protein] dehydratase / trans-2-decenoyl-[acyl-carrier protein] isomerase: fabA; 3-hydroxyacyl-[acyl-carrier-protein] dehydratase: fabZ, RB548_08990.
Step 12: trans-Oct-2-enoyl-[acp] <=> Octanoyl-[acp]. Octanoyl-[acp] + NAD+ <=> trans-Oct-2-enoyl-[acp] + NADH + H+ (R04958, EC 1.3.1.9). Catalysed by enoyl-[acyl-carrier protein] reductase I: fabI. Alternatively: Octanoyl-[acp] + NADP+ <=> trans-Oct-2-enoyl-[acp] + NADPH + H+ (R04959, EC 1.3.1.10). Catalysed by enoyl-[acyl-carrier protein] reductase I: fabI.
Step 13: Octanoyl-[acp] + Malonyl-[acyl-carrier protein] <=> 3-Oxodecanoyl-[acp]. Octanoyl-[acp] + Malonyl-[acyl-carrier protein] <=> 3-Oxodecanoyl-[acp] + CO2 + Acyl-carrier protein (R04960, EC 2.3.1.179, 2.3.1.41). Catalysed by 3-oxoacyl-[acyl-carrier-protein] synthase I: fabB; 3-oxoacyl-[acyl-carrier-protein] synthase II: fabF, RB548_07535, RB548_08980, RB548_08985.
Step 14: 3-Oxodecanoyl-[acp] <=> (3R)-3-Hydroxydecanoyl-[acyl-carrier protein]. (3R)-3-Hydroxydecanoyl-[acyl-carrier protein] + NADP+ <=> 3-Oxodecanoyl-[acp] + NADPH (R04534, EC 1.1.1.100). Catalysed by 3-oxoacyl-[acyl-carrier protein] reductase: fabG, RB548_12450, RB548_16040, RB548_17135, RB548_20575, RB548_31515.
Step 15: (3R)-3-Hydroxydecanoyl-[acyl-carrier protein] <=> trans-Dec-2-enoyl-[acp]. (3R)-3-Hydroxydecanoyl-[acyl-carrier protein] <=> trans-Dec-2-enoyl-[acp] + H2O (R04535, EC 4.2.1.59). Catalysed by 3-hydroxyacyl-[acyl-carrier protein] dehydratase / trans-2-decenoyl-[acyl-carrier protein] isomerase: fabA; 3-hydroxyacyl-[acyl-carrier-protein] dehydratase: fabZ, RB548_08990.
Step 16: trans-Dec-2-enoyl-[acp] <=> Decanoyl-[acp]. Decanoyl-[acp] + NAD+ <=> trans-Dec-2-enoyl-[acp] + NADH + H+ (R04961, EC 1.3.1.9). Catalysed by enoyl-[acyl-carrier protein] reductase I: fabI. Alternatively: Decanoyl-[acp] + NADP+ <=> trans-Dec-2-enoyl-[acp] + NADPH + H+ (R04962, EC 1.3.1.10). Catalysed by enoyl-[acyl-carrier protein] reductase I: fabI.
Step 17: Decanoyl-[acp] + Malonyl-[acyl-carrier protein] <=> 3-Oxododecanoyl-[acp]. Decanoyl-[acp] + Malonyl-[acyl-carrier protein] <=> 3-Oxododecanoyl-[acp] + CO2 + Acyl-carrier protein (R04963, EC 2.3.1.179, 2.3.1.41). Catalysed by 3-oxoacyl-[acyl-carrier-protein] synthase I: fabB; 3-oxoacyl-[acyl-carrier-protein] synthase II: fabF, RB548_07535, RB548_08980, RB548_08985.
Step 18: 3-Oxododecanoyl-[acp] <=> (3R)-3-Hydroxydodecanoyl-[acyl-carrier protein]. (3R)-3-Hydroxydodecanoyl-[acyl-carrier protein] + NADP+ <=> 3-Oxododecanoyl-[acp] + NADPH + H+ (R04964, EC 1.1.1.100). Catalysed by 3-oxoacyl-[acyl-carrier protein] reductase: fabG, RB548_12450, RB548_16040, RB548_17135, RB548_20575, RB548_31515.
Step 19: (3R)-3-Hydroxydodecanoyl-[acyl-carrier protein] <=> trans-Dodec-2-enoyl-[acp]. (3R)-3-Hydroxydodecanoyl-[acyl-carrier protein] <=> trans-Dodec-2-enoyl-[acp] + H2O (R04965, EC 4.2.1.59). Catalysed by 3-hydroxyacyl-[acyl-carrier protein] dehydratase / trans-2-decenoyl-[acyl-carrier protein] isomerase: fabA; 3-hydroxyacyl-[acyl-carrier-protein] dehydratase: fabZ, RB548_08990.
Step 20: trans-Dodec-2-enoyl-[acp] <=> Dodecanoyl-[acyl-carrier protein]. Dodecanoyl-[acyl-carrier protein] + NAD+ <=> trans-Dodec-2-enoyl-[acp] + NADH + H+ (R04724, EC 1.3.1.9). Catalysed by enoyl-[acyl-carrier protein] reductase I: fabI. Alternatively: Dodecanoyl-[acyl-carrier protein] + NADP+ <=> trans-Dodec-2-enoyl-[acp] + NADPH + H+ (R04725, EC 1.3.1.10). Catalysed by enoyl-[acyl-carrier protein] reductase I: fabI.
Step 21: Dodecanoyl-[acyl-carrier protein] + Malonyl-[acyl-carrier protein] <=> 3-Oxotetradecanoyl-[acp]. Dodecanoyl-[acyl-carrier protein] + Malonyl-[acyl-carrier protein] <=> 3-Oxotetradecanoyl-[acp] + CO2 + Acyl-carrier protein (R04726, EC 2.3.1.179, 2.3.1.41). Catalysed by 3-oxoacyl-[acyl-carrier-protein] synthase I: fabB; 3-oxoacyl-[acyl-carrier-protein] synthase II: fabF, RB548_07535, RB548_08980, RB548_08985.
Step 22: 3-Oxotetradecanoyl-[acp] <=> (3R)-3-Hydroxytetradecanoyl-[acyl-carrier protein]. (3R)-3-Hydroxytetradecanoyl-[acyl-carrier protein] + NADP+ <=> 3-Oxotetradecanoyl-[acp] + NADPH + H+ (R04566, EC 1.1.1.100). Catalysed by 3-oxoacyl-[acyl-carrier protein] reductase: fabG, RB548_12450, RB548_16040, RB548_17135, RB548_20575, RB548_31515.
Step 23: (3R)-3-Hydroxytetradecanoyl-[acyl-carrier protein] <=> trans-Tetradec-2-enoyl-[acp]. (3R)-3-Hydroxytetradecanoyl-[acyl-carrier protein] <=> trans-Tetradec-2-enoyl-[acp] + H2O (R04568, EC 4.2.1.59). Catalysed by 3-hydroxyacyl-[acyl-carrier protein] dehydratase / trans-2-decenoyl-[acyl-carrier protein] isomerase: fabA; 3-hydroxyacyl-[acyl-carrier-protein] dehydratase: fabZ, RB548_08990.
Step 24: trans-Tetradec-2-enoyl-[acp] <=> Tetradecanoyl-[acp]. Tetradecanoyl-[acp] + NAD+ <=> trans-Tetradec-2-enoyl-[acp] + NADH + H+ (R04966, EC 1.3.1.9). Catalysed by enoyl-[acyl-carrier protein] reductase I: fabI. Alternatively: Tetradecanoyl-[acp] + NADP+ <=> trans-Tetradec-2-enoyl-[acp] + NADPH + H+ (R04967, EC 1.3.1.10). Catalysed by enoyl-[acyl-carrier protein] reductase I: fabI.
Step 25: Tetradecanoyl-[acp] + Malonyl-[acyl-carrier protein] <=> 3-Oxohexadecanoyl-[acp]. Tetradecanoyl-[acp] + Malonyl-[acyl-carrier protein] <=> 3-Oxohexadecanoyl-[acp] + CO2 + Acyl-carrier protein (R04968, EC 2.3.1.179, 2.3.1.41). Catalysed by 3-oxoacyl-[acyl-carrier-protein] synthase I: fabB; 3-oxoacyl-[acyl-carrier-protein] synthase II: fabF, RB548_07535, RB548_08980, RB548_08985.
Step 26: 3-Oxohexadecanoyl-[acp] <=> (3R)-3-Hydroxypalmitoyl-[acyl-carrier protein]. (3R)-3-Hydroxypalmitoyl-[acyl-carrier protein] + NADP+ <=> 3-Oxohexadecanoyl-[acp] + NADPH + H+ (R04543, EC 1.1.1.100). Catalysed by 3-oxoacyl-[acyl-carrier protein] reductase: fabG, RB548_12450, RB548_16040, RB548_17135, RB548_20575, RB548_31515.
Step 27: (3R)-3-Hydroxypalmitoyl-[acyl-carrier protein] <=> trans-Hexadec-2-enoyl-[acp]. (3R)-3-Hydroxypalmitoyl-[acyl-carrier protein] <=> trans-Hexadec-2-enoyl-[acp] + H2O (R04544, EC 4.2.1.59). Catalysed by 3-hydroxyacyl-[acyl-carrier protein] dehydratase / trans-2-decenoyl-[acyl-carrier protein] isomerase: fabA; 3-hydroxyacyl-[acyl-carrier-protein] dehydratase: fabZ, RB548_08990.
Step 28: trans-Hexadec-2-enoyl-[acp] <=> Hexadecanoyl-[acp]. Hexadecanoyl-[acp] + NAD+ <=> trans-Hexadec-2-enoyl-[acp] + NADH + H+ (R04969, EC 1.3.1.9). Catalysed by enoyl-[acyl-carrier protein] reductase I: fabI. Alternatively: Hexadecanoyl-[acp] + NADP+ <=> trans-Hexadec-2-enoyl-[acp] + NADPH + H+ (R04970, EC 1.3.1.10). Catalysed by enoyl-[acyl-carrier protein] reductase I: fabI.

## Reaction sequence 2 (genes listed for only part of it)
Step 1: CO2 + D-Ribulose 1,5-bisphosphate <=> 3-Phospho-D-glycerate. D-Ribulose 1,5-bisphosphate + CO2 + H2O <=> 2 3-Phospho-D-glycerate (R00024, EC 4.1.1.39). Catalysed by ribulose-bisphosphate carboxylase large chain: RB548_31675; ribulose-bisphosphate carboxylase small chain: RB548_31680.
Step 2: 3-Phospho-D-glycerate <=> 3-Phospho-D-glyceroyl phosphate. ATP + 3-Phospho-D-glycerate <=> ADP + 3-Phospho-D-glyceroyl phosphate (R01512, EC 2.7.2.3). Catalysed by phosphoglycerate kinase: RB548_15525.
Step 3: 3-Phospho-D-glyceroyl phosphate <=> D-Glyceraldehyde 3-phosphate. D-Glyceraldehyde 3-phosphate + Orthophosphate + NAD+ <=> 3-Phospho-D-glyceroyl phosphate + NADH + H+ (R01061, EC 1.2.1.12). Catalysed by glyceraldehyde 3-phosphate dehydrogenase (phosphorylating): gap (RB548_15515).
Step 4: D-Glyceraldehyde 3-phosphate <=> Glycerone phosphate (R01015, EC 5.3.1.1). Catalysed by triosephosphate isomerase (TIM): tpiA (RB548_06390).
Step 5: D-Glyceraldehyde 3-phosphate + Glycerone phosphate <=> D-Fructose 1,6-bisphosphate. D-Fructose 1,6-bisphosphate <=> Glycerone phosphate + D-Glyceraldehyde 3-phosphate (R01068, EC 4.1.2.13). Catalysed by fructose-bisphosphate aldolase, class I: RB548_15530; fructose-bisphosphate aldolase, class II: fba (RB548_28855), fba (RB548_31670).
Step 6: D-Fructose 1,6-bisphosphate <=> D-Fructose 6-phosphate. D-Fructose 1,6-bisphosphate + H2O <=> D-Fructose 6-phosphate + Orthophosphate (R00762, EC 3.1.3.11). Catalysed by fructose-1,6-bisphosphatase I: RB548_31655.
Step 7: D-Fructose 6-phosphate + D-Glyceraldehyde 3-phosphate <=> D-Erythrose 4-phosphate + D-Xylulose 5-phosphate (R01067, EC 2.2.1.1). Catalysed by transketolase: tkt (RB548_15510), tkt (RB548_31665).
Step 8: D-Erythrose 4-phosphate + Glycerone phosphate <=> Sedoheptulose 1,7-bisphosphate. Sedoheptulose 1,7-bisphosphate <=> Glycerone phosphate + D-Erythrose 4-phosphate (R01829, EC 4.1.2.13). Catalysed by fructose-bisphosphate aldolase, class I: RB548_15530; fructose-bisphosphate aldolase, class II: fba.
Step 9: From the product of step 7: D-Erythrose 4-phosphate + D-Fructose 6-phosphate <=> Sedoheptulose 7-phosphate + D-Glyceraldehyde 3-phosphate. Sedoheptulose 7-phosphate + D-Glyceraldehyde 3-phosphate <=> D-Erythrose 4-phosphate + D-Fructose 6-phosphate (R08575, EC 2.2.1.2). Catalysed by transaldolase: fsa (RB548_17295).
Step 10: From the product of step 8: Sedoheptulose 1,7-bisphosphate <=> Sedoheptulose 7-phosphate. Reaction R01845. No gene is listed for this step.
Step 11: Sedoheptulose 7-phosphate + D-Glyceraldehyde 3-phosphate <=> D-Ribose 5-phosphate + D-Xylulose 5-phosphate (R01641, EC 2.2.1.1). Catalysed by transketolase: tkt.
Step 12: D-Ribose 5-phosphate <=> D-Ribulose 5-phosphate (R01056, EC 5.3.1.6). Catalysed by ribose 5-phosphate isomerase A: rpiA (RB548_08480).
Step 13: From the product of step 11: D-Xylulose 5-phosphate <=> D-Ribulose 5-phosphate. D-Ribulose 5-phosphate <=> D-Xylulose 5-phosphate (R01529, EC 5.1.3.1). Catalysed by ribulose-phosphate 3-epimerase: rpe (RB548_08015), rpe (RB548_31690).
Step 14: D-Ribulose 5-phosphate <=> D-Ribulose 1,5-bisphosphate. ATP + D-Ribulose 5-phosphate <=> ADP + D-Ribulose 1,5-bisphosphate (R01523, EC 2.7.1.19). Catalysed by phosphoribulokinase: RB548_31660.

## Reaction sequence 3 (genes listed for only part of it)
Step 1: GTP <=> Formamidopyrimidine nucleoside triphosphate. GTP + H2O <=> Formamidopyrimidine nucleoside triphosphate (R00428, EC 3.5.4.16). Catalysed by GTP cyclohydrolase IA: folE (RB548_06295), folE (RB548_23145).
Step 2: Formamidopyrimidine nucleoside triphosphate <=> 2,5-Diaminopyrimidine nucleoside triphosphate. Formamidopyrimidine nucleoside triphosphate + H2O <=> 2,5-Diaminopyrimidine nucleoside triphosphate + Formate (R05046, EC 3.5.4.16). Catalysed by GTP cyclohydrolase IA: folE.
Step 3: 2,5-Diaminopyrimidine nucleoside triphosphate <=> 2,5-Diamino-6-(5'-triphosphoryl-3',4'-trihydroxy-2'-oxopentyl)-amino-4-oxopyrimidine (R05048, EC 3.5.4.16). Catalysed by GTP cyclohydrolase IA: folE.
Step 4: 2,5-Diamino-6-(5'-triphosphoryl-3',4'-trihydroxy-2'-oxopentyl)-amino-4-oxopyrimidine <=> 7,8-Dihydroneopterin 3'-triphosphate. 7,8-Dihydroneopterin 3'-triphosphate + H2O <=> 2,5-Diamino-6-(5'-triphosphoryl-3',4'-trihydroxy-2'-oxopentyl)-amino-4-oxopyrimidine (R04639, EC 3.5.4.16). Catalysed by GTP cyclohydrolase IA: folE.
Step 5: 7,8-Dihydroneopterin 3'-triphosphate <=> Dihydroneopterin phosphate. Reaction R04638. No gene is listed for this step.
Step 6: Dihydroneopterin phosphate <=> 7,8-Dihydroneopterin. Reaction R04621. No gene is listed for this step.
* Alternative to steps 5-6: 7,8-Dihydroneopterin 3'-triphosphate <=> 7,8-Dihydroneopterin. 7,8-Dihydroneopterin 3'-triphosphate + 3 H2O <=> 7,8-Dihydroneopterin + 3 Orthophosphate (R04620, EC 3.1.3.1). Catalysed by alkaline phosphatase D: RB548_17500.
Step 7: 7,8-Dihydroneopterin <=> 6-(Hydroxymethyl)-7,8-dihydropterin. 7,8-Dihydroneopterin <=> Glycolaldehyde + 6-(Hydroxymethyl)-7,8-dihydropterin (R03504, EC 4.1.2.25). Catalysed by 7,8-dihydroneopterin aldolase/epimerase/oxygenase: folB (RB548_08260).
Step 8: 6-(Hydroxymethyl)-7,8-dihydropterin <=> 6-Hydroxymethyl-7,8-dihydropterin diphosphate. ATP + 6-(Hydroxymethyl)-7,8-dihydropterin <=> AMP + 6-Hydroxymethyl-7,8-dihydropterin diphosphate (R03503, EC 2.7.6.3). Catalysed by 2-amino-4-hydroxy-6-hydroxymethyldihydropteridine diphosphokinase: folK (RB548_08255).
Step 9: From the product of step 7: 6-(Hydroxymethyl)-7,8-dihydropterin <=> Dihydropteroate. 6-(Hydroxymethyl)-7,8-dihydropterin + 4-Aminobenzoate <=> Dihydropteroate + H2O (R03066, EC 2.5.1.15). Catalysed by dihydropteroate synthase: folP (RB548_08265).
Step 10: From the product of step 8: 6-Hydroxymethyl-7,8-dihydropterin diphosphate <=> Dihydropteroate. 6-Hydroxymethyl-7,8-dihydropterin diphosphate + 4-Aminobenzoate <=> Diphosphate + Dihydropteroate (R03067, EC 2.5.1.15). Catalysed by dihydropteroate synthase: folP.
Step 11: Dihydropteroate <=> Dihydrofolate. ATP + Dihydropteroate + L-Glutamate <=> ADP + Orthophosphate + Dihydrofolate (R02237, EC 6.3.2.12, 6.3.2.17). Catalysed by dihydrofolate synthase / folylpolyglutamate synthase: RB548_18615.
Step 12: Dihydrofolate <=> Tetrahydrofolate. Tetrahydrofolate + NAD+ <=> Dihydrofolate + NADH + H+ (R00936, EC 1.5.1.3). Catalysed by dihydrofolate reductase: RB548_12255. Alternatively: Tetrahydrofolate + NADP+ <=> Dihydrofolate + NADPH + H+ (R00939, EC 1.5.1.3). Catalysed by dihydrofolate reductase: RB548_12255.

## Reaction sequence 4
Step 1: beta-D-Glucose 6-phosphate <=> D-Glucono-1,5-lactone 6-phosphate. beta-D-Glucose 6-phosphate + NADP+ <=> D-Glucono-1,5-lactone 6-phosphate + NADPH + H+ (R02736, EC 1.1.1.363, 1.1.1.49). Catalysed by glucose-6-phosphate 1-dehydrogenase: zwf (RB548_01660). Alternatively: beta-D-Glucose 6-phosphate + NAD+ <=> D-Glucono-1,5-lactone 6-phosphate + NADH + H+ (R10907, EC 1.1.1.363). Catalysed by glucose-6-phosphate 1-dehydrogenase: zwf.
Step 2: D-Glucono-1,5-lactone 6-phosphate <=> 6-Phospho-D-gluconate. D-Glucono-1,5-lactone 6-phosphate + H2O <=> 6-Phospho-D-gluconate (R02035, EC 3.1.1.31). Catalysed by 6-phosphogluconolactonase: pgl (RB548_01655).
Step 3: 6-Phospho-D-gluconate <=> D-Ribulose 5-phosphate. 6-Phospho-D-gluconate + NADP+ <=> D-Ribulose 5-phosphate + CO2 + NADPH + H+ (R01528, EC 1.1.1.44). Catalysed by 6-phosphogluconate dehydrogenase: gndA (RB548_08880). Alternatively: 6-Phospho-D-gluconate + NAD+ <=> D-Ribulose 5-phosphate + CO2 + NADH + H+ (R10221, EC 1.1.1.343). Catalysed by 6-phosphogluconate dehydrogenase: gndA.
Step 4: D-Ribulose 5-phosphate <=> D-Xylulose 5-phosphate. Reaction R01529 (rpe), as in step 13 of reaction sequence 2.
Step 5: From the product of step 3: D-Ribulose 5-phosphate <=> D-Ribose 5-phosphate. Reaction R01056 (rpiA), as in step 12 of reaction sequence 2.
Step 6: D-Ribose 5-phosphate + D-Xylulose 5-phosphate <=> Sedoheptulose 7-phosphate + D-Glyceraldehyde 3-phosphate. Reaction R01641 (tkt), as in step 11 of reaction sequence 2.
Step 7: Sedoheptulose 7-phosphate + D-Glyceraldehyde 3-phosphate <=> D-Erythrose 4-phosphate + D-Fructose 6-phosphate. Reaction R08575 (fsa), as in step 9 of reaction sequence 2.
Step 8: D-Erythrose 4-phosphate + D-Xylulose 5-phosphate <=> D-Fructose 6-phosphate + D-Glyceraldehyde 3-phosphate. Reaction R01067 (tkt), as in step 7 of reaction sequence 2.
Step 9: D-Fructose 6-phosphate <=> alpha-D-Glucose 6-phosphate. alpha-D-Glucose 6-phosphate <=> D-Fructose 6-phosphate (R13199, EC 5.3.1.9). Catalysed by glucose-6-phosphate isomerase: pgi (RB548_00615).
Step 10: alpha-D-Glucose 6-phosphate <=> beta-D-Glucose 6-phosphate (R02739, EC 5.3.1.9). Catalysed by glucose-6-phosphate isomerase: pgi.

## Reaction sequence 5
Step 1: Acetyl-CoA + Oxaloacetate <=> Citrate. Citrate + CoA <=> Acetyl-CoA + H2O + Oxaloacetate (R00351, EC 2.3.3.1). Catalysed by citrate synthase: gltA (RB548_06735), RB548_11655.
Step 2: Citrate <=> Isocitrate. Citrate <=> cis-Aconitate + H2O (R01325, EC 4.2.1.3). Catalysed by aconitate hydratase A / 2-methylisocitrate dehydratase: acnA (RB548_17900). Then: Isocitrate <=> cis-Aconitate + H2O (R01900, EC 4.2.1.3). Catalysed by aconitate hydratase A / 2-methylisocitrate dehydratase: acnA. Alternatively: Citrate <=> Isocitrate (R01324, EC 4.2.1.3). Catalysed by aconitate hydratase A / 2-methylisocitrate dehydratase: acnA.
Step 3: Isocitrate <=> 2-Oxoglutarate. Isocitrate + NADP+ <=> Oxalosuccinate + NADPH + H+ (R01899, EC 1.1.1.42). Catalysed by isocitrate dehydrogenase: RB548_08175. Then: Oxalosuccinate <=> 2-Oxoglutarate + CO2 (R00268, EC 1.1.1.42). Catalysed by isocitrate dehydrogenase: RB548_08175. Alternatively: Isocitrate + NADP+ <=> 2-Oxoglutarate + CO2 + NADPH + H+ (R00267, EC 1.1.1.42). Catalysed by isocitrate dehydrogenase: RB548_08175.
Step 4: 2-Oxoglutarate + Enzyme N6-(lipoyl)lysine => [Dihydrolipoyllysine-residue succinyltransferase] S-succinyldihydrolipoyllysine. 2-Oxoglutarate + Thiamin diphosphate <=> 3-Carboxy-1-hydroxypropyl-ThPP + CO2 (R00621, EC 1.2.4.2). Catalysed by 2-oxoglutarate dehydrogenase E1 component: RB548_17355. Then: 3-Carboxy-1-hydroxypropyl-ThPP + Enzyme N6-(lipoyl)lysine <=> [Dihydrolipoyllysine-residue succinyltransferase] S-succinyldihydrolipoyllysine + Thiamin diphosphate (R03316, EC 1.2.4.2). Catalysed by 2-oxoglutarate dehydrogenase E1 component: RB548_17355. Alternatively: 2-Oxoglutarate + Enzyme N6-(lipoyl)lysine <=> [Dihydrolipoyllysine-residue succinyltransferase] S-succinyldihydrolipoyllysine + CO2 (R01700, EC 1.2.4.2). Catalysed by 2-oxoglutarate dehydrogenase E1 component: RB548_17355.
Step 5: [Dihydrolipoyllysine-residue succinyltransferase] S-succinyldihydrolipoyllysine => Succinyl-CoA + Enzyme N6-(dihydrolipoyl)lysine. Succinyl-CoA + Enzyme N6-(dihydrolipoyl)lysine <=> CoA + [Dihydrolipoyllysine-residue succinyltransferase] S-succinyldihydrolipoyllysine (R02570, EC 2.3.1.61). Catalysed by 2-oxoglutarate dehydrogenase E2 component (dihydrolipoamide succinyltransferase): odhB (RB548_17350).
Step 6: Enzyme N6-(dihydrolipoyl)lysine <=> Enzyme N6-(lipoyl)lysine. Enzyme N6-(dihydrolipoyl)lysine + NAD+ <=> Enzyme N6-(lipoyl)lysine + NADH + H+ (R07618, EC 1.8.1.4). Catalysed by dihydrolipoyl dehydrogenase: lpdA (RB548_06450), lpdA (RB548_16435), lpdA (RB548_17320).
Step 7: Succinyl-CoA <=> Succinate. ATP + Succinate + CoA <=> ADP + Orthophosphate + Succinyl-CoA (R00405, EC 6.2.1.5). Catalysed by succinyl-CoA synthetase alpha subunit: sucD (RB548_17360); succinyl-CoA synthetase beta subunit: sucC (RB548_17365).
Step 8: Succinate <=> Fumarate. Quinone + Succinate <=> Hydroquinone + Fumarate (R02164, EC 1.3.5.1). Catalysed by succinate dehydrogenase flavoprotein subunit: sdhA (RB548_17395); succinate dehydrogenase iron-sulfur subunit: RB548_17390; succinate dehydrogenase cytochrome b subunit: sdhC (RB548_17405); succinate dehydrogenase membrane anchor subunit: sdhD (RB548_17400).
Step 9: Fumarate <=> (S)-Malate. (S)-Malate <=> Fumarate + H2O (R01082, EC 4.2.1.2). Catalysed by fumarate hydratase, class II: fumC (RB548_08500).
Step 10: (S)-Malate <=> Oxaloacetate. (S)-Malate + NAD+ <=> Oxaloacetate + NADH + H+ (R00342, EC 1.1.1.37). Catalysed by malate dehydrogenase: mdh (RB548_17370).

## Reaction sequence 6
Step 1: Pyruvate <=> (S)-2-Acetolactate. (S)-2-Acetolactate + CO2 <=> 2 Pyruvate (R00226, EC 2.2.1.6). Catalysed by acetolactate synthase I/II/III large subunit: RB548_01010, RB548_12165, RB548_12675; acetolactate synthase I/III small subunit: ilvN (RB548_12160).
Step 2: (S)-2-Acetolactate <=> 3-Hydroxy-3-methyl-2-oxobutanoic acid (R05071, EC 1.1.1.86). Catalysed by ketol-acid reductoisomerase: ilvC (RB548_11850).
Step 3: 3-Hydroxy-3-methyl-2-oxobutanoic acid => (R)-2,3-Dihydroxy-3-methylbutanoate. (R)-2,3-Dihydroxy-3-methylbutanoate + NADP+ <=> 3-Hydroxy-3-methyl-2-oxobutanoic acid + NADPH + H+ (R04440, EC 1.1.1.86). Catalysed by ketol-acid reductoisomerase: ilvC.
* Alternative to steps 2-3: (S)-2-Acetolactate => (R)-2,3-Dihydroxy-3-methylbutanoate. (R)-2,3-Dihydroxy-3-methylbutanoate + NADP+ <=> (S)-2-Acetolactate + NADPH + H+ (R04439, EC 1.1.1.86). Catalysed by ketol-acid reductoisomerase: ilvC.
Step 4: (R)-2,3-Dihydroxy-3-methylbutanoate <=> 3-Methyl-2-oxobutanoic acid. (R)-2,3-Dihydroxy-3-methylbutanoate <=> 3-Methyl-2-oxobutanoic acid + H2O (R04441, EC 4.2.1.9). Catalysed by dihydroxy-acid dehydratase: ilvD (RB548_15890).
Step 5: 3-Methyl-2-oxobutanoic acid <=> L-Valine. L-Valine + 2-Oxoglutarate <=> 3-Methyl-2-oxobutanoic acid + L-Glutamate (R01214, EC 2.6.1.42). Catalysed by branched-chain amino acid aminotransferase: RB548_03615, RB548_13295.
Step 6: New starting compound: 2-Oxobutanoate <=> (S)-2-Aceto-2-hydroxybutanoate. Pyruvate + 2-Oxobutanoate <=> (S)-2-Aceto-2-hydroxybutanoate + CO2 (R08648, EC 2.2.1.6). Catalysed by acetolactate synthase I/II/III large subunit: RB548_01010, RB548_12165, RB548_12675; acetolactate synthase I/III small subunit: ilvN.
Step 7: (S)-2-Aceto-2-hydroxybutanoate <=> (R)-3-Hydroxy-3-methyl-2-oxopentanoate (R05069, EC 1.1.1.86). Catalysed by ketol-acid reductoisomerase: ilvC.
Step 8: (R)-3-Hydroxy-3-methyl-2-oxopentanoate => (R)-2,3-Dihydroxy-3-methylpentanoate. (R)-2,3-Dihydroxy-3-methylpentanoate + NADP+ <=> (R)-3-Hydroxy-3-methyl-2-oxopentanoate + NADPH + H+ (R05068, EC 1.1.1.86). Catalysed by ketol-acid reductoisomerase: ilvC.
Step 9: (R)-2,3-Dihydroxy-3-methylpentanoate <=> (S)-3-Methyl-2-oxopentanoic acid. (R)-2,3-Dihydroxy-3-methylpentanoate <=> (S)-3-Methyl-2-oxopentanoic acid + H2O (R05070, EC 4.2.1.9). Catalysed by dihydroxy-acid dehydratase: ilvD.
Step 10: (S)-3-Methyl-2-oxopentanoic acid <=> L-Isoleucine. L-Isoleucine + 2-Oxoglutarate <=> (S)-3-Methyl-2-oxopentanoic acid + L-Glutamate (R02199, EC 2.6.1.42). Catalysed by branched-chain amino acid aminotransferase: RB548_03615, RB548_13295.

## Reaction sequence 7
Step 1: 5-Phospho-alpha-D-ribose 1-diphosphate + L-Glutamine <=> 5-Phosphoribosylamine. 5-Phosphoribosylamine + Diphosphate + L-Glutamate <=> L-Glutamine + 5-Phospho-alpha-D-ribose 1-diphosphate + H2O (R01072, EC 2.4.2.14). Catalysed by amidophosphoribosyltransferase: purF (RB548_04770).
Step 2: 5-Phosphoribosylamine <=> 5'-Phosphoribosylglycinamide. ATP + 5-Phosphoribosylamine + Glycine <=> ADP + Orthophosphate + 5'-Phosphoribosylglycinamide (R04144, EC 6.3.4.13). Catalysed by phosphoribosylamine---glycine ligase: purD (RB548_02980).
Step 3: 5'-Phosphoribosylglycinamide <=> 5'-Phosphoribosyl-N-formylglycinamide. 10-Formyltetrahydrofolate + 5'-Phosphoribosylglycinamide <=> Tetrahydrofolate + 5'-Phosphoribosyl-N-formylglycinamide (R04325, EC 2.1.2.2). Catalysed by phosphoribosylglycinamide formyltransferase 1: purN (RB548_05045).
Step 4: 5'-Phosphoribosyl-N-formylglycinamide <=> 2-(Formamido)-N1-(5'-phosphoribosyl)acetamidine. ATP + 5'-Phosphoribosyl-N-formylglycinamide + L-Glutamine + H2O <=> ADP + Orthophosphate + 2-(Formamido)-N1-(5'-phosphoribosyl)acetamidine + L-Glutamate (R04463, EC 6.3.5.3). Catalysed by phosphoribosylformylglycinamidine synthase subunit PurS: purS (RB548_08065); phosphoribosylformylglycinamidine synthase subunit PurQ / glutaminase: purQ (RB548_08070); phosphoribosylformylglycinamidine synthase subunit PurL: purL (RB548_08100).
Step 5: 2-(Formamido)-N1-(5'-phosphoribosyl)acetamidine <=> Aminoimidazole ribotide. ATP + 2-(Formamido)-N1-(5'-phosphoribosyl)acetamidine <=> ADP + Orthophosphate + Aminoimidazole ribotide (R04208, EC 6.3.3.1). Catalysed by phosphoribosylformylglycinamidine cyclo-ligase: purM (RB548_05050).
Step 6: Aminoimidazole ribotide <=> 5-Carboxyamino-1-(5-phospho-D-ribosyl)imidazole. ATP + Aminoimidazole ribotide + HCO3- <=> ADP + Orthophosphate + 5-Carboxyamino-1-(5-phospho-D-ribosyl)imidazole (R07404, EC 6.3.4.18). Catalysed by 5-(carboxyamino)imidazole ribonucleotide synthase: RB548_15635.
Step 7: 5-Carboxyamino-1-(5-phospho-D-ribosyl)imidazole <=> 1-(5-Phospho-D-ribosyl)-5-amino-4-imidazolecarboxylate (R07405, EC 5.4.99.18). Catalysed by 5-(carboxyamino)imidazole ribonucleotide mutase: purE (RB548_15630).
Step 8: 1-(5-Phospho-D-ribosyl)-5-amino-4-imidazolecarboxylate <=> 1-(5'-Phosphoribosyl)-5-amino-4-(N-succinocarboxamide)-imidazole. ATP + 1-(5-Phospho-D-ribosyl)-5-amino-4-imidazolecarboxylate + L-Aspartate <=> ADP + Orthophosphate + 1-(5'-Phosphoribosyl)-5-amino-4-(N-succinocarboxamide)-imidazole (R04591, EC 6.3.2.6). Catalysed by phosphoribosylaminoimidazole-succinocarboxamide synthase: RB548_08060.
Step 9: 1-(5'-Phosphoribosyl)-5-amino-4-(N-succinocarboxamide)-imidazole <=> 1-(5'-Phosphoribosyl)-5-amino-4-imidazolecarboxamide. 1-(5'-Phosphoribosyl)-5-amino-4-(N-succinocarboxamide)-imidazole <=> Fumarate + 1-(5'-Phosphoribosyl)-5-amino-4-imidazolecarboxamide (R04559, EC 4.3.2.2). Catalysed by adenylosuccinate lyase: purB (RB548_08030).
Step 10: 1-(5'-Phosphoribosyl)-5-amino-4-imidazolecarboxamide <=> 1-(5'-Phosphoribosyl)-5-formamido-4-imidazolecarboxamide. 10-Formyltetrahydrofolate + 1-(5'-Phosphoribosyl)-5-amino-4-imidazolecarboxamide <=> Tetrahydrofolate + 1-(5'-Phosphoribosyl)-5-formamido-4-imidazolecarboxamide (R04560, EC 2.1.2.3). Catalysed by phosphoribosylaminoimidazolecarboxamide formyltransferase / IMP cyclohydrolase: purH (RB548_18350).
Step 11: 1-(5'-Phosphoribosyl)-5-formamido-4-imidazolecarboxamide <=> IMP. IMP + H2O <=> 1-(5'-Phosphoribosyl)-5-formamido-4-imidazolecarboxamide (R01127, EC 3.5.4.10). Catalysed by phosphoribosylaminoimidazolecarboxamide formyltransferase / IMP cyclohydrolase: purH.

## Reaction sequence 8
Step 1: Uroporphyrinogen III <=> Precorrin 2. 2 S-Adenosyl-L-methionine + Uroporphyrinogen III <=> 2 S-Adenosyl-L-homocysteine + Precorrin 2 (R03194, EC 2.1.1.107). Catalysed by uroporphyrin-III C-methyltransferase / precorrin-2 dehydrogenase / sirohydrochlorin ferrochelatase: cysG (RB548_06540), RB548_31345; uroporphyrin-III C-methyltransferase: cobA (RB548_09025).
Step 2: Precorrin 2 <=> Precorrin 3A. S-Adenosyl-L-methionine + Precorrin 2 <=> S-Adenosyl-L-homocysteine + Precorrin 3A + H+ (R03948, EC 2.1.1.130). Catalysed by precorrin-2/cobalt-factor-2 C20-methyltransferase: RB548_16360.
Step 3: Precorrin 3A <=> Precorrin 3B. Precorrin 3A + Oxygen + NADH + H+ <=> Precorrin 3B + NAD+ + H2O (R05217, EC 1.14.13.83). Catalysed by precorrin-3B synthase: cobG (RB548_16370).
Step 4: Precorrin 3B <=> Precorrin 4. S-Adenosyl-L-methionine + Precorrin 3B <=> S-Adenosyl-L-homocysteine + Precorrin 4 (R05180, EC 2.1.1.131). Catalysed by precorrin-3B C17-methyltransferase / cobalt-factor III methyltransferase: RB548_16355.
Step 5: Precorrin 4 <=> Precorrin 5. S-Adenosyl-L-methionine + Precorrin 4 <=> S-Adenosyl-L-homocysteine + Precorrin 5 (R05181, EC 2.1.1.133). Catalysed by precorrin-4/cobalt-precorrin-4 C11-methyltransferase: cobM (RB548_16340).

The pathway described above: Metabolic pathways - Sinorhizobium chiapasense
KEGG pathway schp01100
Class: Pathway map
